Arginine and proline metabolism in Bacteroides salyersiae WAL 10018
Subsystem of AGORA2 Bacteroides salyersiae WAL 10018, a genome-scale metabolic model of Bacteroides salyersiae WAL 10018, version 2.01. It holds 22 reactions and 23 genes.

1. 1-Pyrroline-4-hydroxy-2-carboxylate aminohydrolase (decyclizing) (1P4H2CBXLAH), EC 3.5.4.22
   1-Pyrroline-4-hydroxy-2-carboxylate + H2O + H+ <-> 2,5-Dioxopentanoate + Ammonium  (cytosol)
   Genes: g.29562.CDS.958

2. N-acetylornithine carbamoyltransferase (ACOCT), EC 2.1.3.9
   N(2)-acetyl-L-ornithine + Carbamoyl phosphate -> N-Acetyl-L-citrulline + phosphate  (cytosol)
   Genes: 1121101.3.peg.1464

3. acetylornithine transaminase (ACOTA), EC 2.6.1.11
   N(2)-acetyl-L-ornithine + 2-Oxoglutarate <-> 2-acetamido-5-oxopentanoate + L-glutamate  (cytosol)
   Genes: 1121101.3.1432_7.peg

4. glutamate 5-kinase (GLU5K), EC 2.7.2.11
   ATP + L-glutamate -> ADP + L-Glutamate 5-phosphate  (cytosol)
   Genes: 1121101.3.1462.peg

5. Glutamate-5-semialdehyde dehydrogenase, reversible (G5SDr), EC 1.2.1.41
   L-Glutamate 5-phosphate + H+ + NADPH <-> L-Glutamate 5-semialdehyde + NADP+ + phosphate  (cytosol)
   Genes: 1121101.3.1463.peg

6. ornithine transacetylase (ORNTAC), EC 2.3.1.35
   N(2)-acetyl-L-ornithine + L-glutamate <-> N-acetyl-L-glutamate(2-) + Ornithine  (cytosol)
   Genes: 1121101.3.1566_17.peg

7. acetylglutamate kinase (ACGK), EC 2.7.2.8
   N-acetyl-L-glutamate(2-) + ATP -> N-acetyl-L-gamma-glutamyl phosphate(3-) + ADP  (cytosol)
   Genes: 1121101.3.peg.1703

8. putative succinylornthine synthesis (hypothetical reaction) (HYPSUCORNS)
   Ornithine + Succinate -> H2O + N2-Succinyl-L-ornithine  (cytosol)

9. ornithine cyclodeaminase (ORNCD), EC 4.3.1.12
   Ornithine -> Ammonium + L-proline  (cytosol)
   Genes: 1121101.3.1716.peg

10. L-ProlineNADP+ 5-oxidoreductase (P5CRyr), EC 1.5.1.2
   NADP+ + L-proline <-> 1-Pyrroline-5-carboxylate + 2 H+ + NADPH  (cytosol)
   Genes: 1121101.3.peg.1434

11. L-ProlineNAD+ 5-Oxidoreductase (PRO1x), EC 1.5.1.2, 1.5.99.8
   NAD+ + L-proline -> 1-Pyrroline-5-carboxylate + 2 H+ + NADH  (cytosol)
   Genes: g.29562.CDS.1057

12. arginine decarboxylase (ARGDC), EC 4.1.1.19
   L-arginine + H+ -> agmatinium(2+) + CO2  (cytosol)
   Genes: g.29562.CDS.1162

13. Agmantine deiminase (AGMD), EC 3.5.3.12
   agmatinium(2+) + H2O -> N-Carbamoylputrescine + Ammonium  (cytosol)
   Genes: g.29562.CDS.3162

14. L-Erythro-4-Hydroxyglutamate:2-Oxoglutarate Aminotransferase (EHGLAT), EC 2.6.1.1
   2-Oxoglutarate + erythro-4-hydroxy-L-glutamate(1-) -> 4-hydroxy-2-oxoglutarate(2-) + L-glutamate  (cytosol)
   Genes: g.29562.CDS.3108 or g.29562.CDS.4005 or g.29562.CDS.1328 or g.29562.CDS.1084 or g.29562.CDS.1833 or g.29562.CDS.2885

15. 2-dehydro-3-deoxy-phosphogluconate aldolase (DDPGA), EC 4.1.2.14
   4-hydroxy-2-oxoglutarate(2-) <-> glyoxylate + Pyruvate  (cytosol)
   Genes: (g.29562.CDS.487 and g.29562.CDS.487) or g.29562.CDS.487

16. gamma-glutamyl-gamma aminobutyric acid dehydrogenase (GGGABADr), EC 1.2.1.-
   gamma-glutamyl-gamma-butyraldehyde + H2O + NADP+ <-> gamma-glutamyl-gamma aminobutyric acid + 2 H+ + NADPH  (cytosol)
   Genes: g.29562.CDS.1602

17. Gamma-glutamyl-gamma aminobutyric acid dehydrogenase, NAD (GGGABARr), EC 1.2.1.-
   gamma-glutamyl-gamma-butyraldehyde + H2O + NAD+ <-> gamma-glutamyl-gamma aminobutyric acid + 2 H+ + NADH  (cytosol)
   Genes: g.29562.CDS.1602

18. methylthioadenosine nucleosidase (MTAN), EC 3.2.2.16
   5-Methylthioadenosine + H2O -> 5-Methylthio-D-ribose + Adenine  (cytosol)
   Genes: g.29562.CDS.801 and g.29562.CDS.801

19. Spermidine acetyltransferase (SPMDAT1), EC 2.3.1.57
   Acetyl-CoA + Spermidine -> N(1)-acetylspermidinium(2+) + CoA + H+  (cytosol)
   Genes: g.29562.CDS.3869

20. Spermidine acetyltransferase (N8) (SPMDAT2), EC 2.3.1.57, 2.6.1.29
   Acetyl-CoA + Spermidine -> CoA + H+ + N(8)-acetylspermidinium(2+)  (cytosol)
   Genes: g.29562.CDS.3869

21. N-succinyl-L-citrulline desuccinylase (spontaneous) (SUCCITRDSs)
   H2O + N-succinyl-L-citrulline -> L-citrulline + H+ + Succinate  (cytosol)

22. urease (UREA), EC 3.5.1.5
   H2O + 2 H+ + Urea -> CO2 + 2 Ammonium  (cytosol)
   Genes: g.29562.CDS.3690